iIS312 (BioModels MODEL2408050002): Terpenoid backbone biosynthesis
Organism: an unnamed organism
4 reactions and 4 genes.
The model assigns no subsystems; reactions are grouped by the KEGG pathway of their KEGG reaction, so a group may be only a fragment of its pathway.

1. Mevalonate kinase (atp) (MEVK1x), EC 2.7.1.36
   ATP C10H12N5O13P3 + R Mevalonate C6H11O4 => R 5 Phosphomevalonate + ADP C10H12N5O10P2 + H+  (peroxisome/glyoxysome)
   Genes: TCDM_05528

2. Phosphomevalonate kinase (PMEVKx), EC 2.7.4.2
   R 5 Phosphomevalonate + ATP C10H12N5O13P3 => R 5 Diphosphomevalonate + ADP C10H12N5O10P2  (peroxisome/glyoxysome)
   Genes: TCDM_03152

3. Diphosphomevalonate decarboxylase (DPMVDx), EC 4.1.1.33
   R 5 Diphosphomevalonate + ATP C10H12N5O13P3 => ADP C10H12N5O10P2 + CO2 + Isopentenyl diphosphate + Phosphate  (peroxisome/glyoxysome)
   Genes: TCDM_09463

4. Isopentenyl-diphosphate D-isomerase (IPDDIx), EC 5.3.3.2
   Isopentenyl diphosphate <=> Dimethylallyl diphosphate  (peroxisome/glyoxysome)
   Genes: TCDM_01649